One subsystem of Gut microbiome atlas model msp_1820, a genome-scale metabolic model of Clostridium sp. CL-2 (metagenomic species pangenome msp_1820): 11 reactions.
The model file names no subsystems; reactions are grouped by the subsystem or pathway that their identifiers have in BiGG, VMH, KEGG or MetaCyc, so a group may be only a fragment of its pathway.

1. ATP:D-ribose 5-phosphotransferase, EC 2.7.1.15
   ATP + D-Ribose => ADP + ribose-5-phosphate  (cytosol)

2. ATP:D-ribose-5-phosphate pyrophosphotransferase, EC 2.7.6.1
   ATP + ribose-5-phosphate => AMP + PRPP  (cytosol)

3. D-Ribose-5-phosphate ketol-isomerase, EC 5.3.1.6
   ribose-5-phosphate <=> D-Ribulose5-phosphate  (cytosol)

4. D-Ribose 1,5-phosphomutase, EC 5.4.2.2, 5.4.2.7
   Ribose 1-phosphate <=> ribose-5-phosphate  (cytosol)

5. beta-D-Glucose:NAD+ 1-oxoreductase, EC 1.1.1.47
   NAD + beta-D-Glucose <=> NADH + H+ + Gluconolactone  (cytosol)

6. beta-D-Glucose:NADP+ 1-oxoreductase, EC 1.1.1.47
   NADP + beta-D-Glucose <=> NADPH + H+ + Gluconolactone  (cytosol)

7. 2-Deoxy-D-ribose 1-phosphate 1,5-phosphomutase, EC 5.4.2.7
   deoxyribose-1-phosphate <=> deoxyribose-5-phosphate  (cytosol)

8. 2-dehydro-3-deoxy-D-gluconate-6-phosphate, EC 4.1.2.14
   2-Keto-3-deoxy-6-phosphogluconate <=> Pyruvate + Glyceraldehyde3-phosphate  (cytosol)

9. Sedoheptulose-7-phosphate:D-glyceraldehyde-3-phosphate, EC 2.2.1.1
   Glyceraldehyde3-phosphate + Sedoheptulose7-phosphate => ribose-5-phosphate + D-Xylulose5-phosphate  (cytosol)

10. Sedoheptulose-7-phosphate:D-glyceraldehyde-3-phosphate, EC 2.2.1.2
   Glyceraldehyde3-phosphate + Sedoheptulose7-phosphate <=> D-fructose-6-phosphate + D-Erythrose4-phosphate  (cytosol)

11. glycerate kinase, EC 2.7.1.31
   ATP + Glycerate => ADP + 2-Phospho-D-glycerate  (cytosol)

Subsystem: Pentose phosphate pathway